Cardiolipin Biosynthesis CL(18:1(11Z)/18:1(11Z)/20:4(5Z,8Z,11Z,14Z)/16:0) (SMP0028566, PW029443)

Organism: Homo sapiens
Category: Metabolite Pathway / Metabolic

Reactions and transport
1. NADH + Dihydroxyacetone phosphate + Hydrogen Ion => NAD + Glycerol 3-phosphate; catalysed by Glycerol-3-phosphate dehydrogenase [NAD(+)], cytoplasmic (GPD1)
2. Glycerol 3-phosphate + cis-Vaccenoyl-CoA => Coenzyme A + LPA(18:1(11Z)/0:0); catalysed by Glycerol-3-phosphate acyltransferase 1, mitochondrial (GPAM)
3. LPA(18:1(11Z)/0:0) + cis-Vaccenoyl-CoA => Coenzyme A + PA(18:1(11Z)/18:1(11Z)); catalysed by 1-acyl-sn-glycerol-3-phosphate acyltransferase epsilon (AGPAT5)
4. Cytidine triphosphate + PA(18:1(11Z)/18:1(11Z)) => Pyrophosphate + CDP-DG(18:1(11Z)/18:1(11Z)); catalysed by Phosphatidate cytidylyltransferase 2 (CDS2); EC 2.7.7.41
5. CDP-DG(18:1(11Z)/18:1(11Z)) + Glycerol 3-phosphate => Cytidine monophosphate + PGP(18:1(11Z)/18:1(11Z)); catalysed by CDP-diacylglycerol--glycerol-3-phosphate 3-phosphatidyltransferase, mitochondrial (PGS1); EC 2.7.8.5
6. Water + PGP(18:1(11Z)/18:1(11Z)) => Phosphate + PG(18:1(11Z)/18:1(11Z)); catalysed by Phosphatidylglycerophosphatase and protein-tyrosine phosphatase 1 (PTPMT1)
7. PG(18:1(11Z)/18:1(11Z)) + CDP-DG(20:4(5Z,8Z,11Z,14Z)/16:0) => Cytidine monophosphate + CL(18:1(11Z)/18:1(11Z)/20:4(5Z,8Z,11Z,14Z)/16:0); catalysed by Cardiolipin synthase (CRLS1)

Linked pathways
Glycolysis via Dihydroxyacetone phosphate

Proteins
Phosphatidate cytidylyltransferase 2 (CDS2, O95674); Cardiolipin synthase (CRLS1, Q9UJA2); CDP-diacylglycerol--glycerol-3-phosphate 3-phosphatidyltransferase, mitochondrial (PGS1, Q32NB8); Glycerol-3-phosphate acyltransferase 1, mitochondrial (GPAM, Q9HCL2); Glycerol-3-phosphate dehydrogenase [NAD(+)], cytoplasmic (GPD1, P21695); Phosphatidylglycerophosphatase and protein-tyrosine phosphatase 1 (PTPMT1, Q8WUK0); 1-acyl-sn-glycerol-3-phosphate acyltransferase epsilon (AGPAT5, Q9NUQ2)

Metabolites
CDP-DG(18:1(11Z)/18:1(11Z)); CDP-DG(20:4(5Z,8Z,11Z,14Z)/16:0); CL(18:1(11Z)/18:1(11Z)/20:4(5Z,8Z,11Z,14Z)/16:0); Coenzyme A; Cytidine monophosphate; Cytidine triphosphate; Dihydroxyacetone phosphate; Glycerol 3-phosphate; Hydrogen Ion; LPA(18:1(11Z)/0:0); NAD; NADH; PA(18:1(11Z)/18:1(11Z)); PG(18:1(11Z)/18:1(11Z)); PGP(18:1(11Z)/18:1(11Z)); Phosphate; Pyrophosphate; Water; cis-Vaccenoyl-CoA

Description
Cardiolipin (CL) is an important component of the inner mitochondrial membrane where it constitutes about 20% of the total lipid composition. It is essential for the optimal function of numerous enzymes that are involved in mitochondrial energy metabolism. (Wikipedia) Cardiolipin biosynthesis occurs mainly in the mitochondria, but there also exists an alternative synthesis route for CDP-diacylglycerol that takes place in the endoplasmic reticulum. This second route may supplement this pathway. All membrane-localized enzymes are coloured dark green in the image. First, dihydroxyacetone phosphate (or glycerone phosphate) from glycolysis is used by the cytosolic enzyme glycerol-3-phosphate dehydrogenase [NAD(+)] to synthesize sn-glycerol 3-phosphate. Second, the mitochondrial outer membrane enzyme glycerol-3-phosphate acyltransferase esterifies an acyl-group to the sn-1 position of sn-glycerol 3-phosphate to form 1-acyl-sn-glycerol 3-phosphate (lysophosphatidic acid or LPA). Third, the enzyme 1-acyl-sn-glycerol-3-phosphate acyltransferase converts LPA into phosphatidic acid (PA or 1,2-diacyl-sn-glycerol 3-phosphate) by esterifying an acyl-group to the sn-2 position of the glycerol backbone. PA is then transferred to the inner mitochondrial membrane to continue cardiolipin synthesis. Fourth, magnesium-dependent phosphatidate cytidylyltransferase catalyzes the conversion of PA into CDP-diacylglycerol. Fifth, CDP-diacylglycerol--glycerol-3-phosphate 3-phosphatidyltransferase synthesizes phosphatidylglycerophosphate (PGP). Sixth, phosphatidylglycerophosphatase and protein-tyrosine phosphatase dephosphorylates PGP to form phosphatidylglycerol (PG). Last, cardiolipin synthase catalyzes the synthesis of cardiolipin by transferring a phosphatidyl group from a second CDP-diacylglycerol to PG. It requires a divalent metal cation cofactor.

References
PMID 16678169, PMID 21173190, PMID 22409430, PMID 18238778, PMID 16460752, PMID 24549054, PMID 7772607, PMID 14702039, PMID 17974005